One subsystem of GapfilledCSC031 (pnnl-predictive-phenomics/concerto), a genome-scale metabolic model of an organism or community that the file does not name: 14 reactions and 7 genes.
The model file names no subsystems; reactions are grouped by the subsystem or pathway that their identifiers have in BiGG, VMH, KEGG or MetaCyc, so a group may be only a fragment of its pathway.

reaction | equation | compartment | EC | gene rule | PMID
4-(2-Aminoethyl)-1,2-benzenediol:oxygen oxidoreductase(deaminating)(flavin-containing) | Dopamine + H2O + O2 => 3,4-Dihydroxyphenylacetaldehyde + Hydrogen peroxide + Ammonium | periplasm | 1.4.3.21, 1.4.3.4, 1.4.9.2, 1.4.99.4 | LFNDFJ_07825 | -
Allantoinase | Allantoin + H2O => Allantoate + H+ | cytosol | 3.5.2.5 | - | -
Glycine cleavage system, cytosol | CO2 + 5,10-Methylenetetrahydrofolate + Nicotinamide adenine dinucleotide - reduced + Ammonium => Glycine + Nicotinamide adenine dinucleotide + 5,6,7,8-Tetrahydrofolate | cytosol | 1.4.4.2, 1.8.1.4, 2.1.2.10 | LFNDFJ_06780 | -
Carboxylic acid dissociation | CO2 + H2O <=> Carbonic acid | cytosol | - | LFNDFJ_06995 | -
Nitric oxide dioxygenase | Nicotinamide adenine dinucleotide - reduced + 2 Nitric oxide + 2 O2 => H+ + Nicotinamide adenine dinucleotide + 2 Nitrate | cytosol | 1.14.12.17 | LFNDFJ_04220 | -
Nitric oxide dioxygenase | Nicotinamide adenine dinucleotide phosphate - reduced + 2 Nitric oxide + 2 O2 => H+ + Nicotinamide adenine dinucleotide phosphate + 2 Nitrate | cytosol | 1.14.12.17 | LFNDFJ_04220 | -
Nitrite Reductase (NADPH) | 5 H+ + 3 Nicotinamide adenine dinucleotide phosphate - reduced + Nitrite => 2 H2O + 3 Nicotinamide adenine dinucleotide phosphate + Ammonium | cytosol | 1.7.1.4 | LFNDFJ_03700 | -
Nitrite Reductase (Menaquinole-8, periplasm) | 2 H+ [periplasm] + 3 Menaquinol 8 [cytosol] + Nitrite [periplasm] => 2 H2O [periplasm] + 3 Menaquinone 8 [cytosol] + Ammonium [periplasm] | several | - | - | -
Nitrite reductase (NADH) | 4 H+ + 3 Nicotinamide adenine dinucleotide - reduced + Nitrite => H2O + 3 Nicotinamide adenine dinucleotide + Ammonium hydroxide | cytosol | - | LFNDFJ_03670 | -
Nitrite reductase (NADPH) | 4 H+ + 3 Nicotinamide adenine dinucleotide phosphate - reduced + Nitrite => H2O + 3 Nicotinamide adenine dinucleotide phosphate + Ammonium hydroxide | cytosol | 1.7.1.4 | LFNDFJ_03670 | -
Phenethylamine oxidase | H2O + O2 + Phenethylamine => Hydrogen peroxide + Ammonium + Phenylacetaldehyde | periplasm | 1.4.3.21, 1.4.3.22, 1.4.3.4, 1.4.3.6 | LFNDFJ_07825 | -
Ureidoglycolate hydrolase | H2O + 2 H+ + (-)-Ureidoglycolate => CO2 + Glyoxylate + 2 Ammonium | cytosol | 3.5.1.116, 3.5.3.19 | - | -
Urea carboxylase | ATP + Bicarbonate + Urea <=> ADP + Allophanate + H+ + Phosphate | cytosol | 6.3.4.6 | - | -
Allophanate hydrolase | Allophanate + H2O + 3 H+ => 2 CO2 + 2 Ammonium | cytosol | 3.5.1.54 | LFNDFJ_10695 | -

Genes: LFNDFJ_07825, LFNDFJ_10695, LFNDFJ_06780, LFNDFJ_06995, LFNDFJ_04220, LFNDFJ_03700, LFNDFJ_03670

Subsystem: Nitrogen metabolism